ROS detoxification in Enterococcus faecalis SF28073
Subsystem of AGORA2 Enterococcus faecalis SF28073, a genome-scale metabolic model of Enterococcus faecalis SF28073, version 2.01. It holds 3 reactions and 3 genes.

- 2 H+ + 2 superoxide -> Hydrogen peroxide + O2 in the cytosol. Superoxide Dismutase (EC 1.15.1.1), encoded by UCM_RS17155.
- Hydrogen peroxide + Reduced thioredoxin -> 2 H2O + Oxidized thioredoxin in the cytosol. hydrogen peroxide reductase (thioredoxin) (EC 1.11.1.7), encoded by UCM_RS06355.
- 2 Hydrogen peroxide -> 2 H2O + O2 in the cytosol. Hydrogen-Peroxide:Hydrogen-Peroxide Oxidoreductase Ec:1.11.1.6, encoded by UCM_RS06925.

Genes: UCM_RS17155, UCM_RS06355, UCM_RS06925